Porphyrin and chlorophyll metabolism in Lactiplantibacillus plantarum
Subsystem of Lactobacillus plantarum strain Nizo2891 (Tjmoutinho/Lactobacillus), a genome-scale metabolic model of Lactiplantibacillus plantarum. It holds 17 reactions and 4 genes.
The model file names no subsystems; reactions are grouped by the subsystem or pathway that their identifiers have in BiGG, VMH, KEGG or MetaCyc, so a group may be only a fragment of its pathway.

1. L-Glutamate:tRNA(Glu) ligase (AMP-forming), EC 6.1.1.17, 6.1.1.24
   ATP + L-Glutamate + tRNA-Glu -> PPi + AMP + H+ + L-Glutamyl-tRNA-Glu  (cytosol)
   Genes: 1590_._220_._peg_._643

2. precorrin-8X methylmutase, EC 5.4.1.2, 5.4.99.60
   2 H+ + Cobalt-precorrin 8 <-> Cobyrinate  (cytosol)
   Genes: 1590_._220_._peg_._951

3. Precorrin 8X 11,12-methylmutase, EC 5.4.1.2, 5.4.99.61
   3 H+ + Precorrin 8 <-> Hydrogenobyrinate  (cytosol)
   Genes: 1590_._220_._peg_._951

4. protoheme ferro-lyase (protoporphyrin-forming), EC 4.99.1.1
   Protoporphyrin + Fe2+ <-> Heme + 2 H+  (cytosol)
   Genes: 1590_._220_._peg_._3013

5. Protoporphyrinogen-IX:oxygen oxidoreductase, EC 1.3.3.4
   6 H2O + 2 Protoporphyrin -> 3 O2 + 2 ProtoporphyrinogenIX  (cytosol)

6. Coproporphyrinogen:oxygen oxidoreductase(decarboxylating), EC 1.3.3.3
   2 H2O + 2 CO2 + ProtoporphyrinogenIX -> O2 + 2 H+ + CoproporphyrinogenIII  (cytosol)

7. Uroporphyrinogen-III carboxy-lyase, EC 4.1.1.37
   4 CO2 + CoproporphyrinogenIII -> 4 H+ + UroporphyrinogenIII  (cytosol)

8. S-Adenosyl-L-methionine:uroporphyrin-III C-methyltransferase, EC 2.1.1.107
   2 S-Adenosyl-L-methionine + UroporphyrinogenIII -> 2 S-Adenosyl-homocysteine + H+ + Precorrin 2  (cytosol)

9. S-Adenosyl-L-methionine:uroporphyrin-III C-methyltransferase, EC 1.3.1.76
   NAD + Precorrin 2 -> NADH + 2 H+ + Sirohydrochlorin  (cytosol)

10. S-Adenosyl-L-methionine:uroporphyrin-III C-methyltransferase, EC 4.99.1.4
   Sirohydrochlorin + Fe2+ -> 2 H+ + Siroheme  (cytosol)

11. ATP:cobinamide Cobeta-adenosyltransferase, EC 2.5.1.17
   ATP + H+ + Cobinamide -> Triphosphate + Adenosyl cobinamide  (cytosol)

12. Adenosyl cobinamide kinase, EC 2.7.1.156
   ATP + Adenosyl cobinamide <-> ADP + H+ + Adenosyl cobinamide phosphate  (cytosol)
   Genes: 1590_._220_._peg_._2568

13. rxn04413, EC 2.7.1.156
   GTP + Adenosyl cobinamide <-> GDP + H+ + Adenosyl cobinamide phosphate  (cytosol)
   Genes: 1590_._220_._peg_._2568

14. Adenosyl cobinamide phosphate guanyltransferase, EC 2.7.7.62
   GTP + Adenosyl cobinamide phosphate -> PPi + H+ + Adenosylcobinamide-GDP  (cytosol)

15. Adenosylcobalamin 5'-phosphate synthase, EC 2.7.8.26
   alpha-Ribazole + Adenosylcobinamide-GDP -> H+ + GMP + Calomide  (cytosol)

16. Nicotinate-nucleotide:dimethylbenzimidazole phospho-D-ribosyltransferase, EC 2.4.2.21
   Nicotinate ribonucleotide + Dimethylbenzimidazole -> H+ + Niacin + alpha-Ribazole 5'-phosphate  (cytosol)

17. alpha-ribazole 5-phosphate phosphatase, EC 3.1.3.73
   H2O + alpha-Ribazole 5'-phosphate -> Phosphate + alpha-Ribazole  (cytosol)

Genes: 1590_._220_._peg_._643, 1590_._220_._peg_._2568, 1590_._220_._peg_._951, 1590_._220_._peg_._3013